Reactions with no subsystem in Saccharomyces cerevisiae S288C (part 123 of 154) (continued)
1046 H2O + 528 ATP + 518 GTP + 2 Ala-tRNA(GCA) + 4 Ala-tRNA(GCC) + 4 Ala-tRNA(GCU) + 12 Arg-tRNA(AGA) + Arg-tRNA(CGU) + 8 Asn-tRNA(AAC) + 4 Asn-tRNA(AAU) + 4 Asp-tRNA(GAC) + 7 Asp-tRNA(GAU) + 5 Gln-tRNA(CAA) + 2 Gln-tRNA(CAG) + 11 Glu-tRNA(GAA) + 5 Glu-tRNA(GAG) + 2 Gly-tRNA(GGC) + 4 Gly-tRNA(GGG) + 7 Gly-tRNA(GGU) + 3 His-tRNA(CAU) + 5 Ile-tRNA(AUA) + 7 Ile-tRNA(AUC) + 6 Ile-tRNA(AUU) + 2 Leu-tRNA(CUA) + Leu-tRNA(CUC) + 3 Leu-tRNA(CUG) + Leu-tRNA(CUU) + 11 Leu-tRNA(UUA) + 3 Leu-tRNA(UUG) + 28 Lys-tRNA(AAA) + 11 Lys-tRNA(AAG) + Met1-tRNA(AUG1) + 4 Met2-tRNA(AUG) + 6 Phe-tRNA(UUC) + 6 Phe-tRNA(UUU) + 7 Pro-tRNA(CCA) + Pro-tRNA(CCC) + 3 Pro-tRNA(CCU) + 4 Ser-tRNA(UCA) + 2 Ser-tRNA(UCC) + 5 Ser-tRNA(UCU) + 3 Thr-tRNA(ACA) + 5 Thr-tRNA(ACC) + Thr-tRNA(ACU) + 4 Trp-tRNA(UGG) + 4 Tyr-tRNA(UAC) + 7 Tyr-tRNA(UAU) + 4 Val-tRNA(GUA) + 3 Val-tRNA(GUC) + 7 Val-tRNA(GUU) + 5 Arg-tRNA(AGG) + 4 Gly-tRNA(GGA) + 2 Pro-tRNA(CCG) + 5 Ser-tRNA(AGU) + 2 Thr-tRNA(ACG) => 1046 H+ + 1046 phosphate + 528 ADP + 518 GDP + 28 tRNA(AAA) + 8 tRNA(AAC) + 11 tRNA(AAG) + 4 tRNA(AAU) + 3 tRNA(ACA) + 5 tRNA(ACC) + tRNA(ACU) + 12 tRNA(AGA) + 5 tRNA(AUA) + 7 tRNA(AUC) + 4 tRNA(AUG) + tRNA(AUG1) + 6 tRNA(AUU) + 5 tRNA(CAA) + 2 tRNA(CAG) + 3 tRNA(CAU) + 7 tRNA(CCA) + tRNA(CCC) + 3 tRNA(CCU) + tRNA(CGU) + 2 tRNA(CUA) + tRNA(CUC) + 3 tRNA(CUG) + tRNA(CUU) + 11 tRNA(GAA) + 4 tRNA(GAC) + 5 tRNA(GAG) + 7 tRNA(GAU) + 2 tRNA(GCA) + 4 tRNA(GCC) + 4 tRNA(GCU) + 2 tRNA(GGC) + 4 tRNA(GGG) + 7 tRNA(GGU) + 4 tRNA(GUA) + 3 tRNA(GUC) + 7 tRNA(GUU) + 4 tRNA(UAC) + 7 tRNA(UAU) + 4 tRNA(UCA) + 2 tRNA(UCC) + 5 tRNA(UCU) + 4 tRNA(UGG) + 11 tRNA(UUA) + 6 tRNA(UUC) + 3 tRNA(UUG) + 6 tRNA(UUU) + 2 tRNA(ACG) + 5 tRNA(AGG) + 5 tRNA(AGU) + 2 tRNA(CCG) + 4 tRNA(GGA) + YMR193W_peptide  (cytoplasm)
   Genes: Ribosome

14377. biosynthesis of YLR439W Peptide (YLR439W_translation)
   1344 H2O + 704 ATP + 640 GTP + 4 Ala-tRNA(GCA) + 8 Ala-tRNA(GCC) + 3 Ala-tRNA(GCU) + 9 Arg-tRNA(AGA) + Arg-tRNA(CGU) + 14 Asn-tRNA(AAC) + 4 Asn-tRNA(AAU) + 16 Asp-tRNA(GAC) + 7 Asp-tRNA(GAU) + 8 Gln-tRNA(CAA) + 6 Gln-tRNA(CAG) + 12 Glu-tRNA(GAA) + 8 Glu-tRNA(GAG) + 3 Gly-tRNA(GGC) + 2 Gly-tRNA(GGG) + 4 His-tRNA(CAC) + 8 His-tRNA(CAU) + 5 Ile-tRNA(AUA) + 12 Ile-tRNA(AUC) + 5 Ile-tRNA(AUU) + 2 Leu-tRNA(CUA) + 6 Leu-tRNA(CUC) + 6 Leu-tRNA(CUG) + 4 Leu-tRNA(CUU) + 4 Leu-tRNA(UUA) + 11 Leu-tRNA(UUG) + 13 Lys-tRNA(AAA) + 10 Lys-tRNA(AAG) + Met1-tRNA(AUG1) + 2 Met2-tRNA(AUG) + 15 Phe-tRNA(UUC) + 3 Phe-tRNA(UUU) + 7 Pro-tRNA(CCA) + 6 Pro-tRNA(CCC) + 4 Pro-tRNA(CCU) + 4 Ser-tRNA(AGC) + 3 Ser-tRNA(UCA) + 14 Ser-tRNA(UCC) + 4 Ser-tRNA(UCG) + 2 Ser-tRNA(UCU) + 5 Thr-tRNA(ACA) + 7 Thr-tRNA(ACC) + 5 Thr-tRNA(ACU) + 5 Trp-tRNA(UGG) + 3 Tyr-tRNA(UAC) + Tyr-tRNA(UAU) + Val-tRNA(GUA) + 4 Val-tRNA(GUC) + 5 Val-tRNA(GUG) + 2 Val-tRNA(GUU) + 5 Arg-tRNA(AGG) + 3 Arg-tRNA(CGC) + Arg-tRNA(CGG) + Cys-tRNA(UGC) + 2 Cys-tRNA(UGU) + Gly-tRNA(GGA) + 5 Pro-tRNA(CCG) + Ser-tRNA(AGU) + Thr-tRNA(ACG) + Arg-tRNA(CGA) => 1344 H+ + 1344 phosphate + 704 ADP + 640 GDP + 13 tRNA(AAA) + 14 tRNA(AAC) + 10 tRNA(AAG) + 4 tRNA(AAU) + 5 tRNA(ACA) + 7 tRNA(ACC) + 5 tRNA(ACU) + 9 tRNA(AGA) + 4 tRNA(AGC) + 5 tRNA(AUA) + 12 tRNA(AUC) + 2 tRNA(AUG) + tRNA(AUG1) + 5 tRNA(AUU) + 8 tRNA(CAA) + 4 tRNA(CAC) + 6 tRNA(CAG) + 8 tRNA(CAU) + 7 tRNA(CCA) + 6 tRNA(CCC) + 4 tRNA(CCU) + tRNA(CGU) + 2 tRNA(CUA) + 6 tRNA(CUC) + 6 tRNA(CUG) + 4 tRNA(CUU) + 12 tRNA(GAA) + 16 tRNA(GAC) + 8 tRNA(GAG) + 7 tRNA(GAU) + 4 tRNA(GCA) + 8 tRNA(GCC) + 3 tRNA(GCU) + 3 tRNA(GGC) + 2 tRNA(GGG) + tRNA(GUA) + 4 tRNA(GUC) + 5 tRNA(GUG) + 2 tRNA(GUU) + 3 tRNA(UAC) + tRNA(UAU) + 3 tRNA(UCA) + 14 tRNA(UCC) + 4 tRNA(UCG) + 2 tRNA(UCU) + 5 tRNA(UGG) + 4 tRNA(UUA) + 15 tRNA(UUC) + 11 tRNA(UUG) + 3 tRNA(UUU) + tRNA(ACG) + 5 tRNA(AGG) + tRNA(AGU) + 5 tRNA(CCG) + 3 tRNA(CGC) + tRNA(CGG) + tRNA(GGA) + tRNA(UGC) + 2 tRNA(UGU) + tRNA(CGA) + YLR439W_peptide  (cytoplasm)
   Genes: Ribosome

14378. biosynthesis of YMR286W Peptide (YMR286W_translation)
   367 H2O + 193 ATP + 174 GTP + Ala-tRNA(GCC) + 2 Ala-tRNA(GCU) + 3 Arg-tRNA(AGA) + 2 Asn-tRNA(AAC) + Asp-tRNA(GAC) + Gln-tRNA(CAA) + Gln-tRNA(CAG) + 3 Glu-tRNA(GAA) + 3 Glu-tRNA(GAG) + Gly-tRNA(GGC) + 2 Gly-tRNA(GGG) + 3 Gly-tRNA(GGU) + His-tRNA(CAC) + His-tRNA(CAU) + 3 Ile-tRNA(AUA) + 2 Ile-tRNA(AUC) + Ile-tRNA(AUU) + Leu-tRNA(CUA) + Leu-tRNA(CUU) + 3 Leu-tRNA(UUA) + 3 Leu-tRNA(UUG) + 8 Lys-tRNA(AAA) + 3 Lys-tRNA(AAG) + Met1-tRNA(AUG1) + 2 Phe-tRNA(UUU) + 2 Pro-tRNA(CCA) + Pro-tRNA(CCU) + Ser-tRNA(AGC) + Ser-tRNA(UCA) + 2 Ser-tRNA(UCC) + 2 Ser-tRNA(UCG) + 3 Thr-tRNA(ACA) + Thr-tRNA(ACC) + 2 Tyr-tRNA(UAC) + 4 Val-tRNA(GUA) + 4 Val-tRNA(GUC) + 3 Val-tRNA(GUG) + Arg-tRNA(AGG) + Pro-tRNA(CCG) + 2 Ser-tRNA(AGU) + 2 Thr-tRNA(ACG) + Arg-tRNA(CGA) => 367 H+ + 367 phosphate + 193 ADP + 174 GDP + 8 tRNA(AAA) + 2 tRNA(AAC) + 3 tRNA(AAG) + 3 tRNA(ACA) + tRNA(ACC) + 3 tRNA(AGA) + tRNA(AGC) + 3 tRNA(AUA) + 2 tRNA(AUC) + tRNA(AUG1) + tRNA(AUU) + tRNA(CAA) + tRNA(CAC) + tRNA(CAG) + tRNA(CAU) + 2 tRNA(CCA) + tRNA(CCU) + tRNA(CUA) + tRNA(CUU) + 3 tRNA(GAA) + tRNA(GAC) + 3 tRNA(GAG) + tRNA(GCC) + 2 tRNA(GCU) + tRNA(GGC) + 2 tRNA(GGG) + 3 tRNA(GGU) + 4 tRNA(GUA) + 4 tRNA(GUC) + 3 tRNA(GUG) + 2 tRNA(UAC) + tRNA(UCA) + 2 tRNA(UCC) + 2 tRNA(UCG) + 3 tRNA(UUA) + 3 tRNA(UUG) + 2 tRNA(UUU) + 2 tRNA(ACG) + tRNA(AGG) + 2 tRNA(AGU) + tRNA(CCG) + tRNA(CGA) + YMR286W_peptide  (cytoplasm)
   Genes: Ribosome

14379. biosynthesis of YBR122C Peptide (YBR122C_translation)
   752 H2O + 396 ATP + 356 GTP + Ala-tRNA(GCA) + Ala-tRNA(GCC) + 2 Ala-tRNA(GCG) + 3 Ala-tRNA(GCU) + 7 Arg-tRNA(AGA) + Asn-tRNA(AAC) + 7 Asn-tRNA(AAU) + 7 Asp-tRNA(GAC) + 6 Asp-tRNA(GAU) + 5 Gln-tRNA(CAA) + 3 Gln-tRNA(CAG) + 8 Glu-tRNA(GAA) + 3 Glu-tRNA(GAG) + 2 Gly-tRNA(GGG) + 6 Gly-tRNA(GGU) + His-tRNA(CAC) + Ile-tRNA(AUA) + 2 Ile-tRNA(AUC) + 6 Ile-tRNA(AUU) + 3 Leu-tRNA(CUA) + 3 Leu-tRNA(CUG) + 2 Leu-tRNA(UUA) + 6 Leu-tRNA(UUG) + 8 Lys-tRNA(AAA) + 13 Lys-tRNA(AAG) + Met1-tRNA(AUG1) + 2 Met2-tRNA(AUG) + 2 Phe-tRNA(UUC) + 4 Phe-tRNA(UUU) + 3 Pro-tRNA(CCA) + 3 Pro-tRNA(CCU) + 4 Ser-tRNA(AGC) + 5 Ser-tRNA(UCA) + 2 Ser-tRNA(UCC) + 9 Ser-tRNA(UCU) + 4 Thr-tRNA(ACA) + Thr-tRNA(ACC) + Thr-tRNA(ACU) + Trp-tRNA(UGG) + 5 Tyr-tRNA(UAU) + Val-tRNA(GUA) + 3 Val-tRNA(GUC) + Val-tRNA(GUG) + 4 Val-tRNA(GUU) + 3 Arg-tRNA(AGG) + Arg-tRNA(CGG) + Gly-tRNA(GGA) + 2 Pro-tRNA(CCG) + 4 Ser-tRNA(AGU) + Thr-tRNA(ACG) + 2 Arg-tRNA(CGA) => 752 H+ + 752 phosphate + 396 ADP + 356 GDP + 8 tRNA(AAA) + tRNA(AAC) + 13 tRNA(AAG) + 7 tRNA(AAU) + 4 tRNA(ACA) + tRNA(ACC) + tRNA(ACU) + 7 tRNA(AGA) + 4 tRNA(AGC) + tRNA(AUA) + 2 tRNA(AUC) + 2 tRNA(AUG) + tRNA(AUG1) + 6 tRNA(AUU) + 5 tRNA(CAA) + tRNA(CAC) + 3 tRNA(CAG) + 3 tRNA(CCA) + 3 tRNA(CCU) + 3 tRNA(CUA) + 3 tRNA(CUG) + 8 tRNA(GAA) + 7 tRNA(GAC) + 3 tRNA(GAG) + 6 tRNA(GAU) + tRNA(GCA) + tRNA(GCC) + 2 tRNA(GCG) + 3 tRNA(GCU) + 2 tRNA(GGG) + 6 tRNA(GGU) + tRNA(GUA) + 3 tRNA(GUC) + tRNA(GUG) + 4 tRNA(GUU) + 5 tRNA(UAU) + 5 tRNA(UCA) + 2 tRNA(UCC) + 9 tRNA(UCU) + tRNA(UGG) + 2 tRNA(UUA) + 2 tRNA(UUC) + 6 tRNA(UUG) + 4 tRNA(UUU) + tRNA(ACG) + 3 tRNA(AGG) + 4 tRNA(AGU) + 2 tRNA(CCG) + tRNA(CGG) + tRNA(GGA) + 2 tRNA(CGA) + YBR122C_peptide  (cytoplasm)
   Genes: Ribosome

14380. biosynthesis of YCR003W Peptide (YCR003W_translation)
   762 H2O + 394 ATP + 368 GTP + 3 Ala-tRNA(GCA) + Ala-tRNA(GCC) + Ala-tRNA(GCU) + 6 Arg-tRNA(AGA) + 2 Arg-tRNA(CGU) + Asn-tRNA(AAC) + 6 Asn-tRNA(AAU) + 3 Asp-tRNA(GAC) + 7 Asp-tRNA(GAU) + 11 Gln-tRNA(CAA) + Gln-tRNA(CAG) + 7 Glu-tRNA(GAA) + 2 Glu-tRNA(GAG) + 2 Gly-tRNA(GGC) + Gly-tRNA(GGG) + 5 Gly-tRNA(GGU) + 4 His-tRNA(CAC) + 5 His-tRNA(CAU) + 2 Ile-tRNA(AUA) + Ile-tRNA(AUC) + 7 Ile-tRNA(AUU) + 6 Leu-tRNA(CUA) + 3 Leu-tRNA(CUG) + 2 Leu-tRNA(CUU) + 2 Leu-tRNA(UUA) + 7 Leu-tRNA(UUG) + 16 Lys-tRNA(AAA) + 10 Lys-tRNA(AAG) + Met1-tRNA(AUG1) + 2 Met2-tRNA(AUG) + Phe-tRNA(UUC) + 3 Phe-tRNA(UUU) + 3 Pro-tRNA(CCA) + 4 Pro-tRNA(CCU) + 3 Ser-tRNA(UCA) + Ser-tRNA(UCC) + 3 Ser-tRNA(UCU) + Thr-tRNA(ACA) + 4 Thr-tRNA(ACC) + 3 Thr-tRNA(ACU) + 3 Trp-tRNA(UGG) + Tyr-tRNA(UAC) + 5 Tyr-tRNA(UAU) + 2 Val-tRNA(GUA) + Val-tRNA(GUC) + Val-tRNA(GUG) + 3 Val-tRNA(GUU) + Arg-tRNA(AGG) + Arg-tRNA(CGC) + Arg-tRNA(CGG) + 2 Cys-tRNA(UGC) + 2 Cys-tRNA(UGU) + 3 Gly-tRNA(GGA) + 2 Pro-tRNA(CCG) + Ser-tRNA(AGU) + Thr-tRNA(ACG) => 762 H+ + 762 phosphate + 394 ADP + 368 GDP + 16 tRNA(AAA) + tRNA(AAC) + 10 tRNA(AAG) + 6 tRNA(AAU) + tRNA(ACA) + 4 tRNA(ACC) + 3 tRNA(ACU) + 6 tRNA(AGA) + 2 tRNA(AUA) + tRNA(AUC) + 2 tRNA(AUG) + tRNA(AUG1) + 7 tRNA(AUU) + 11 tRNA(CAA) + 4 tRNA(CAC) + tRNA(CAG) + 5 tRNA(CAU) + 3 tRNA(CCA) + 4 tRNA(CCU) + 2 tRNA(CGU) + 6 tRNA(CUA) + 3 tRNA(CUG) + 2 tRNA(CUU) + 7 tRNA(GAA) + 3 tRNA(GAC) + 2 tRNA(GAG) + 7 tRNA(GAU) + 3 tRNA(GCA) + tRNA(GCC) + tRNA(GCU) + 2 tRNA(GGC) + tRNA(GGG) + 5 tRNA(GGU) + 2 tRNA(GUA) + tRNA(GUC) + tRNA(GUG) + 3 tRNA(GUU) + tRNA(UAC) + 5 tRNA(UAU) + 3 tRNA(UCA) + tRNA(UCC) + 3 tRNA(UCU) + 3 tRNA(UGG) + 2 tRNA(UUA) + tRNA(UUC) + 7 tRNA(UUG) + 3 tRNA(UUU) + tRNA(ACG) + tRNA(AGG) + tRNA(AGU) + 2 tRNA(CCG) + tRNA(CGC) + tRNA(CGG) + 3 tRNA(GGA) + 2 tRNA(UGC) + 2 tRNA(UGU) + YCR003W_peptide  (cytoplasm)
   Genes: Ribosome

14381. biosynthesis of YML009C Peptide (YML009C_translation)
   337 H2O + 195 ATP + 142 GTP + 4 Ala-tRNA(GCA) + Ala-tRNA(GCC) + Ala-tRNA(GCG) + 2 Arg-tRNA(AGA) + 2 Arg-tRNA(CGU) + Asn-tRNA(AAU) + 2 Asp-tRNA(GAU) + Gln-tRNA(CAG) + 2 Glu-tRNA(GAA) + Gly-tRNA(GGU) + His-tRNA(CAU) + Ile-tRNA(AUA) + Ile-tRNA(AUC) + Ile-tRNA(AUU) + Leu-tRNA(CUA) + Leu-tRNA(CUU) + 4 Leu-tRNA(UUG) + 7 Lys-tRNA(AAA) + 6 Lys-tRNA(AAG) + Met1-tRNA(AUG1) + 2 Phe-tRNA(UUC) + Pro-tRNA(CCA) + 2 Pro-tRNA(CCU) + Ser-tRNA(UCG) + 3 Ser-tRNA(UCU) + 2 Thr-tRNA(ACA) + Thr-tRNA(ACU) + 3 Tyr-tRNA(UAC) + Val-tRNA(GUA) + Val-tRNA(GUC) + 5 Val-tRNA(GUG) + 2 Val-tRNA(GUU) + Arg-tRNA(AGG) + Arg-tRNA(CGG) + Gly-tRNA(GGA) + 2 Ser-tRNA(AGU) => 337 H+ + 337 phosphate + 195 ADP + 142 GDP + 7 tRNA(AAA) + 6 tRNA(AAG) + tRNA(AAU) + 2 tRNA(ACA) + tRNA(ACU) + 2 tRNA(AGA) + tRNA(AUA) + tRNA(AUC) + tRNA(AUG1) + tRNA(AUU) + tRNA(CAG) + tRNA(CAU) + tRNA(CCA) + 2 tRNA(CCU) + 2 tRNA(CGU) + tRNA(CUA) + tRNA(CUU) + 2 tRNA(GAA) + 2 tRNA(GAU) + 4 tRNA(GCA) + tRNA(GCC) + tRNA(GCG) + tRNA(GGU) + tRNA(GUA) + tRNA(GUC) + 5 tRNA(GUG) + 2 tRNA(GUU) + 3 tRNA(UAC) + tRNA(UCG) + 3 tRNA(UCU) + 2 tRNA(UUC) + 4 tRNA(UUG) + tRNA(AGG) + 2 tRNA(AGU) + tRNA(CGG) + tRNA(GGA) + YML009C_peptide  (cytoplasm)
   Genes: Ribosome

14382. biosynthesis of YDR115W Peptide (YDR115W_translation)
   474 H2O + 262 ATP + 212 GTP + Ala-tRNA(GCA) + Ala-tRNA(GCC) + 2 Ala-tRNA(GCU) + 5 Arg-tRNA(AGA) + 2 Asn-tRNA(AAC) + 4 Gln-tRNA(CAA) + 2 Gln-tRNA(CAG) + 2 Gly-tRNA(GGC) + 5 Gly-tRNA(GGU) + His-tRNA(CAU) + 3 Ile-tRNA(AUA) + 2 Leu-tRNA(CUA) + 3 Leu-tRNA(CUC) + 3 Leu-tRNA(UUA) + 6 Leu-tRNA(UUG) + 5 Lys-tRNA(AAA) + 5 Lys-tRNA(AAG) + Met1-tRNA(AUG1) + 2 Met2-tRNA(AUG) + 3 Phe-tRNA(UUC) + 5 Phe-tRNA(UUU) + 3 Pro-tRNA(CCA) + 2 Pro-tRNA(CCU) + Ser-tRNA(AGC) + 4 Ser-tRNA(UCA) + Ser-tRNA(UCC) + 7 Ser-tRNA(UCU) + 2 Thr-tRNA(ACA) + 2 Thr-tRNA(ACC) + 2 Thr-tRNA(ACU) + 2 Trp-tRNA(UGG) + Tyr-tRNA(UAU) + Val-tRNA(GUG) + 6 Arg-tRNA(AGG) + Arg-tRNA(CGC) + Arg-tRNA(CGG) + Cys-tRNA(UGC) + Gly-tRNA(GGA) + 2 Pro-tRNA(CCG) + 2 Ser-tRNA(AGU) => 474 H+ + 474 phosphate + 262 ADP + 212 GDP + 5 tRNA(AAA) + 2 tRNA(AAC) + 5 tRNA(AAG) + 2 tRNA(ACA) + 2 tRNA(ACC) + 2 tRNA(ACU) + 5 tRNA(AGA) + tRNA(AGC) + 3 tRNA(AUA) + 2 tRNA(AUG) + tRNA(AUG1) + 4 tRNA(CAA) + 2 tRNA(CAG) + tRNA(CAU) + 3 tRNA(CCA) + 2 tRNA(CCU) + 2 tRNA(CUA) + 3 tRNA(CUC) + tRNA(GCA) + tRNA(GCC) + 2 tRNA(GCU) + 2 tRNA(GGC) + 5 tRNA(GGU) + tRNA(GUG) + tRNA(UAU) + 4 tRNA(UCA) + tRNA(UCC) + 7 tRNA(UCU) + 2 tRNA(UGG) + 3 tRNA(UUA) + 3 tRNA(UUC) + 6 tRNA(UUG) + 5 tRNA(UUU) + 6 tRNA(AGG) + 2 tRNA(AGU) + 2 tRNA(CCG) + tRNA(CGC) + tRNA(CGG) + tRNA(GGA) + tRNA(UGC) + YDR115W_peptide  (cytoplasm)
   Genes: Ribosome

14383. biosynthesis of YNL122C Peptide (YNL122C_translation)
   462 H2O + 230 ATP + 232 GTP + Ala-tRNA(GCA) + 2 Ala-tRNA(GCC) + 2 Ala-tRNA(GCU) + 4 Arg-tRNA(AGA) + Arg-tRNA(CGU) + 5 Asn-tRNA(AAC) + 5 Asn-tRNA(AAU) + Asp-tRNA(GAC) + 3 Gln-tRNA(CAA) + 4 Gly-tRNA(GGC) + 3 Gly-tRNA(GGU) + 7 His-tRNA(CAU) + 4 Ile-tRNA(AUA) + 2 Ile-tRNA(AUU) + 3 Leu-tRNA(CUA) + 2 Leu-tRNA(CUC) + Leu-tRNA(CUU) + 5 Leu-tRNA(UUA) + Leu-tRNA(UUG) + 11 Lys-tRNA(AAA) + 4 Lys-tRNA(AAG) + Met1-tRNA(AUG1) + 2 Met2-tRNA(AUG) + 3 Phe-tRNA(UUC) + 2 Phe-tRNA(UUU) + 2 Pro-tRNA(CCA) + Pro-tRNA(CCC) + Ser-tRNA(AGC) + 3 Ser-tRNA(UCA) + Ser-tRNA(UCC) + 2 Ser-tRNA(UCU) + 3 Thr-tRNA(ACA) + 2 Thr-tRNA(ACC) + 3 Thr-tRNA(ACU) + 2 Trp-tRNA(UGG) + 2 Tyr-tRNA(UAU) + Val-tRNA(GUA) + Val-tRNA(GUG) + 2 Val-tRNA(GUU) + 3 Arg-tRNA(AGG) + 2 Arg-tRNA(CGG) + 3 Gly-tRNA(GGA) + Ser-tRNA(AGU) + Arg-tRNA(CGA) => 462 H+ + 462 phosphate + 230 ADP + 232 GDP + 11 tRNA(AAA) + 5 tRNA(AAC) + 4 tRNA(AAG) + 5 tRNA(AAU) + 3 tRNA(ACA) + 2 tRNA(ACC) + 3 tRNA(ACU) + 4 tRNA(AGA) + tRNA(AGC) + 4 tRNA(AUA) + 2 tRNA(AUG) + tRNA(AUG1) + 2 tRNA(AUU) + 3 tRNA(CAA) + 7 tRNA(CAU) + 2 tRNA(CCA) + tRNA(CCC) + tRNA(CGU) + 3 tRNA(CUA) + 2 tRNA(CUC) + tRNA(CUU) + tRNA(GAC) + tRNA(GCA) + 2 tRNA(GCC) + 2 tRNA(GCU) + 4 tRNA(GGC) + 3 tRNA(GGU) + tRNA(GUA) + tRNA(GUG) + 2 tRNA(GUU) + 2 tRNA(UAU) + 3 tRNA(UCA) + tRNA(UCC) + 2 tRNA(UCU) + 2 tRNA(UGG) + 5 tRNA(UUA) + 3 tRNA(UUC) + tRNA(UUG) + 2 tRNA(UUU) + 3 tRNA(AGG) + tRNA(AGU) + 2 tRNA(CGG) + 3 tRNA(GGA) + tRNA(CGA) + YNL122C_peptide  (cytoplasm)
   Genes: Ribosome

14384. biosynthesis of YPL183W-A Peptide (YPL183WA_translation)
   525 H2O + 337 ATP + 188 GTP + 2 Ala-tRNA(GCA) + Ala-tRNA(GCC) + 3 Ala-tRNA(GCU) + 6 Arg-tRNA(AGA) + Arg-tRNA(CGU) + 2 Asn-tRNA(AAC) + Asn-tRNA(AAU) + Asp-tRNA(GAU) + 2 Gln-tRNA(CAA) + 2 Gln-tRNA(CAG) + Gly-tRNA(GGC) + Gly-tRNA(GGU) + 2 His-tRNA(CAC) + 2 Ile-tRNA(AUA) + Ile-tRNA(AUU) + 2 Leu-tRNA(CUA) + 2 Leu-tRNA(CUC) + Leu-tRNA(CUU) + Leu-tRNA(UUA) + 3 Leu-tRNA(UUG) + 5 Lys-tRNA(AAA) + 4 Lys-tRNA(AAG) + Met1-tRNA(AUG1) + 3 Met2-tRNA(AUG) + 2 Phe-tRNA(UUC) + 3 Phe-tRNA(UUU) + 2 Pro-tRNA(CCA) + 2 Pro-tRNA(CCC) + Pro-tRNA(CCU) + Ser-tRNA(AGC) + Ser-tRNA(UCC) + Ser-tRNA(UCG) + 2 Ser-tRNA(UCU) + 3 Thr-tRNA(ACA) + 2 Thr-tRNA(ACU) + 2 Tyr-tRNA(UAC) + Tyr-tRNA(UAU) + 2 Val-tRNA(GUA) + 2 Val-tRNA(GUC) + Val-tRNA(GUG) + 3 Val-tRNA(GUU) + 2 Arg-tRNA(AGG) + Arg-tRNA(CGC) + 4 Cys-tRNA(UGC) + Gly-tRNA(GGA) + 2 Pro-tRNA(CCG) + Ser-tRNA(AGU) + Thr-tRNA(ACG) => 525 H+ + 525 phosphate + 337 ADP + 188 GDP + 5 tRNA(AAA) + 2 tRNA(AAC) + 4 tRNA(AAG) + tRNA(AAU) + 3 tRNA(ACA) + 2 tRNA(ACU) + 6 tRNA(AGA) + tRNA(AGC) + 2 tRNA(AUA) + 3 tRNA(AUG) + tRNA(AUG1) + tRNA(AUU) + 2 tRNA(CAA) + 2 tRNA(CAC) + 2 tRNA(CAG) + 2 tRNA(CCA) + 2 tRNA(CCC) + tRNA(CCU) + tRNA(CGU) + 2 tRNA(CUA) + 2 tRNA(CUC) + tRNA(CUU) + tRNA(GAU) + 2 tRNA(GCA) + tRNA(GCC) + 3 tRNA(GCU) + tRNA(GGC) + tRNA(GGU) + 2 tRNA(GUA) + 2 tRNA(GUC) + tRNA(GUG) + 3 tRNA(GUU) + 2 tRNA(UAC) + tRNA(UAU) + tRNA(UCC) + tRNA(UCG) + 2 tRNA(UCU) + tRNA(UUA) + 2 tRNA(UUC) + 3 tRNA(UUG) + 3 tRNA(UUU) + tRNA(ACG) + 2 tRNA(AGG) + tRNA(AGU) + 2 tRNA(CCG) + tRNA(CGC) + tRNA(GGA) + 4 tRNA(UGC) + YPL183W-A_peptide  (cytoplasm)
   Genes: Ribosome

14385. biosynthesis of YDR322W Peptide (YDR322W_translation)
   1483 H2O + 747 ATP + 736 GTP + 4 Ala-tRNA(GCA) + 5 Ala-tRNA(GCC) + 7 Ala-tRNA(GCU) + 13 Arg-tRNA(AGA) + 2 Arg-tRNA(CGU) + 5 Asn-tRNA(AAC) + 21 Asn-tRNA(AAU) + 6 Asp-tRNA(GAC) + 15 Asp-tRNA(GAU) + 11 Gln-tRNA(CAA) + 4 Gln-tRNA(CAG) + 13 Glu-tRNA(GAA) + 7 Glu-tRNA(GAG) + 2 Gly-tRNA(GGC) + 2 Gly-tRNA(GGG) + 3 Gly-tRNA(GGU) + 2 His-tRNA(CAC) + 5 His-tRNA(CAU) + 5 Ile-tRNA(AUA) + 11 Ile-tRNA(AUC) + 11 Ile-tRNA(AUU) + 5 Leu-tRNA(CUA) + 2 Leu-tRNA(CUC) + 2 Leu-tRNA(CUG) + 6 Leu-tRNA(CUU) + 7 Leu-tRNA(UUA) + 11 Leu-tRNA(UUG) + 17 Lys-tRNA(AAA) + 13 Lys-tRNA(AAG) + Met1-tRNA(AUG1) + 5 Met2-tRNA(AUG) + 7 Phe-tRNA(UUC) + 11 Phe-tRNA(UUU) + 9 Pro-tRNA(CCA) + 4 Pro-tRNA(CCC) + 11 Pro-tRNA(CCU) + 3 Ser-tRNA(AGC) + 4 Ser-tRNA(UCA) + 3 Ser-tRNA(UCC) + 4 Ser-tRNA(UCG) + 7 Ser-tRNA(UCU) + 2 Thr-tRNA(ACA) + 3 Thr-tRNA(ACC) + 7 Thr-tRNA(ACU) + 6 Trp-tRNA(UGG) + 7 Tyr-tRNA(UAC) + 8 Tyr-tRNA(UAU) + 5 Val-tRNA(GUA) + 4 Val-tRNA(GUC) + 6 Val-tRNA(GUG) + 8 Val-tRNA(GUU) + 6 Arg-tRNA(AGG) + Arg-tRNA(CGG) + Cys-tRNA(UGU) + 3 Gly-tRNA(GGA) + Pro-tRNA(CCG) + 7 Ser-tRNA(AGU) + 4 Thr-tRNA(ACG) + 2 Arg-tRNA(CGA) => 1483 H+ + 1483 phosphate + 747 ADP + 736 GDP + 17 tRNA(AAA) + 5 tRNA(AAC) + 13 tRNA(AAG) + 21 tRNA(AAU) + 2 tRNA(ACA) + 3 tRNA(ACC) + 7 tRNA(ACU) + 13 tRNA(AGA) + 3 tRNA(AGC) + 5 tRNA(AUA) + 11 tRNA(AUC) + 5 tRNA(AUG) + tRNA(AUG1) + 11 tRNA(AUU) + 11 tRNA(CAA) + 2 tRNA(CAC) + 4 tRNA(CAG) + 5 tRNA(CAU) + 9 tRNA(CCA) + 4 tRNA(CCC) + 11 tRNA(CCU) + 2 tRNA(CGU) + 5 tRNA(CUA) + 2 tRNA(CUC) + 2 tRNA(CUG) + 6 tRNA(CUU) + 13 tRNA(GAA) + 6 tRNA(GAC) + 7 tRNA(GAG) + 15 tRNA(GAU) + 4 tRNA(GCA) + 5 tRNA(GCC) + 7 tRNA(GCU) + 2 tRNA(GGC) + 2 tRNA(GGG) + 3 tRNA(GGU) + 5 tRNA(GUA) + 4 tRNA(GUC) + 6 tRNA(GUG) + 8 tRNA(GUU) + 7 tRNA(UAC) + 8 tRNA(UAU) + 4 tRNA(UCA) + 3 tRNA(UCC) + 4 tRNA(UCG) + 7 tRNA(UCU) + 6 tRNA(UGG) + 7 tRNA(UUA) + 7 tRNA(UUC) + 11 tRNA(UUG) + 11 tRNA(UUU) + 4 tRNA(ACG) + 6 tRNA(AGG) + 7 tRNA(AGU) + tRNA(CCG) + tRNA(CGG) + 3 tRNA(GGA) + tRNA(UGU) + 2 tRNA(CGA) + YDR322W_peptide  (cytoplasm)
   Genes: Ribosome

14386. biosynthesis of YDR462W Peptide (YDR462W_translation)
   662 H2O + 366 ATP + 296 GTP + 3 Ala-tRNA(GCA) + 2 Ala-tRNA(GCC) + Ala-tRNA(GCG) + 2 Ala-tRNA(GCU) + 6 Arg-tRNA(AGA) + 2 Arg-tRNA(CGU) + 2 Asn-tRNA(AAC) + 4 Asn-tRNA(AAU) + 2 Asp-tRNA(GAC) + 6 Gln-tRNA(CAA) + 7 Gln-tRNA(CAG) + 5 Glu-tRNA(GAA) + 5 Glu-tRNA(GAG) + Gly-tRNA(GGC) + Gly-tRNA(GGG) + His-tRNA(CAC) + 2 His-tRNA(CAU) + Ile-tRNA(AUC) + 4 Ile-tRNA(AUU) + 2 Leu-tRNA(CUA) + Leu-tRNA(CUC) + 6 Leu-tRNA(CUG) + Leu-tRNA(CUU) + 3 Leu-tRNA(UUA) + 4 Leu-tRNA(UUG) + 4 Lys-tRNA(AAA) + 11 Lys-tRNA(AAG) + Met1-tRNA(AUG1) + 4 Met2-tRNA(AUG) + 5 Phe-tRNA(UUC) + Phe-tRNA(UUU) + 2 Pro-tRNA(CCA) + 3 Pro-tRNA(CCC) + 2 Pro-tRNA(CCU) + 5 Ser-tRNA(AGC) + 3 Ser-tRNA(UCA) + Ser-tRNA(UCC) + 3 Ser-tRNA(UCU) + 2 Thr-tRNA(ACA) + 2 Thr-tRNA(ACC) + Thr-tRNA(ACU) + 2 Trp-tRNA(UGG) + 3 Tyr-tRNA(UAU) + Val-tRNA(GUA) + 3 Val-tRNA(GUC) + 2 Val-tRNA(GUG) + Val-tRNA(GUU) + Arg-tRNA(AGG) + Arg-tRNA(CGC) + Arg-tRNA(CGG) + Cys-tRNA(UGU) + Pro-tRNA(CCG) + Ser-tRNA(AGU) + 3 Thr-tRNA(ACG) + 2 Arg-tRNA(CGA) => 662 H+ + 662 phosphate + 366 ADP + 296 GDP + 4 tRNA(AAA) + 2 tRNA(AAC) + 11 tRNA(AAG) + 4 tRNA(AAU) + 2 tRNA(ACA) + 2 tRNA(ACC) + tRNA(ACU) + 6 tRNA(AGA) + 5 tRNA(AGC) + tRNA(AUC) + 4 tRNA(AUG) + tRNA(AUG1) + 4 tRNA(AUU) + 6 tRNA(CAA) + tRNA(CAC) + 7 tRNA(CAG) + 2 tRNA(CAU) + 2 tRNA(CCA) + 3 tRNA(CCC) + 2 tRNA(CCU) + 2 tRNA(CGU) + 2 tRNA(CUA) + tRNA(CUC) + 6 tRNA(CUG) + tRNA(CUU) + 5 tRNA(GAA) + 2 tRNA(GAC) + 5 tRNA(GAG) + 3 tRNA(GCA) + 2 tRNA(GCC) + tRNA(GCG) + 2 tRNA(GCU) + tRNA(GGC) + tRNA(GGG) + tRNA(GUA) + 3 tRNA(GUC) + 2 tRNA(GUG) + tRNA(GUU) + 3 tRNA(UAU) + 3 tRNA(UCA) + tRNA(UCC) + 3 tRNA(UCU) + 2 tRNA(UGG) + 3 tRNA(UUA) + 5 tRNA(UUC) + 4 tRNA(UUG) + tRNA(UUU) + 3 tRNA(ACG) + tRNA(AGG) + tRNA(AGU) + tRNA(CCG) + tRNA(CGC) + tRNA(CGG) + tRNA(UGU) + 2 tRNA(CGA) + YDR462W_peptide  (cytoplasm)
   Genes: Ribosome